# Histidine metabolism - Pseudoalteromonas sp. SM9913
KEGG pathway psm00340
Organism: Pseudoalteromonas sp. SM9913 (Prokaryotes > Bacteria > other Gammaproteobacteria > Pseudoalteromonas)
Genes are placed on KEGG's reference pathway by orthology. The organism may not use every step.
Class: Metabolism > Amino acid metabolism

Histidine biosynthesis, PRPP => histidine (module M00026, complete in this genome):
(1) 5-Phospho-alpha-D-ribose 1-diphosphate <=> 1-(5-Phospho-D-ribosyl)-ATP. 1-(5-Phospho-D-ribosyl)-ATP + Diphosphate <=> ATP + 5-Phospho-alpha-D-ribose 1-diphosphate (R01071, EC 2.4.2.17). Catalysed by ATP phosphoribosyltransferase: hisG (PSM_B0573).
(2) 1-(5-Phospho-D-ribosyl)-ATP => Phosphoribosyl-AMP. 1-(5-Phospho-D-ribosyl)-ATP + H2O <=> Phosphoribosyl-AMP + Diphosphate (R04035, EC 3.6.1.31). Catalysed by phosphoribosyl-AMP cyclohydrolase / phosphoribosyl-ATP pyrophosphohydrolase: hisI (PSM_B0560).
(3) Phosphoribosyl-AMP => 5-(5-Phospho-D-ribosylaminoformimino)-1-(5-phosphoribosyl)-imidazole-4-carboxamide. Phosphoribosyl-AMP + H2O <=> 5-(5-Phospho-D-ribosylaminoformimino)-1-(5-phosphoribosyl)-imidazole-4-carboxamide (R04037, EC 3.5.4.19). Catalysed by phosphoribosyl-AMP cyclohydrolase / phosphoribosyl-ATP pyrophosphohydrolase: hisI.
(4) 5-(5-Phospho-D-ribosylaminoformimino)-1-(5-phosphoribosyl)-imidazole-4-carboxamide <=> N-(5'-Phospho-D-1'-ribulosylformimino)-5-amino-1-(5''-phospho-D-ribosyl)-4-imidazolecarboxamide (R04640, EC 5.3.1.16). Catalysed by phosphoribosylformimino-5-aminoimidazole carboxamide ribotide isomerase: hisA (PSM_B0568).
(5) N-(5'-Phospho-D-1'-ribulosylformimino)-5-amino-1-(5''-phospho-D-ribosyl)-4-imidazolecarboxamide => D-erythro-1-(Imidazol-4-yl)glycerol 3-phosphate. N-(5'-Phospho-D-1'-ribulosylformimino)-5-amino-1-(5''-phospho-D-ribosyl)-4-imidazolecarboxamide + L-Glutamine <=> D-erythro-1-(Imidazol-4-yl)glycerol 3-phosphate + 1-(5'-Phosphoribosyl)-5-amino-4-imidazolecarboxamide + L-Glutamate (R04558, EC 4.3.2.10). Catalysed by imidazole glycerol-phosphate synthase subunit HisF: hisF (PSM_B0561); imidazole glycerol-phosphate synthase subunit HisH: hisH (PSM_B0569).
(6) D-erythro-1-(Imidazol-4-yl)glycerol 3-phosphate => 3-(Imidazol-4-yl)-2-oxopropyl phosphate. D-erythro-1-(Imidazol-4-yl)glycerol 3-phosphate <=> 3-(Imidazol-4-yl)-2-oxopropyl phosphate + H2O (R03457, EC 4.2.1.19). Catalysed by imidazoleglycerol-phosphate dehydratase / histidinol-phosphatase: hisB (PSM_B0570).
(7) 3-(Imidazol-4-yl)-2-oxopropyl phosphate <=> L-Histidinol phosphate. L-Histidinol phosphate + 2-Oxoglutarate <=> 3-(Imidazol-4-yl)-2-oxopropyl phosphate + L-Glutamate (R03243, EC 2.6.1.9). Catalysed by histidinol-phosphate aminotransferase: hisC (PSM_B0571).
(8) L-Histidinol phosphate => L-Histidinol. L-Histidinol phosphate + H2O <=> L-Histidinol + Orthophosphate (R03013, EC 3.1.3.15). Catalysed by imidazoleglycerol-phosphate dehydratase / histidinol-phosphatase: hisB.
(9) L-Histidinol => L-Histidinal. L-Histidinol + NAD+ <=> L-Histidinal + NADH + H+ (R03012, EC 1.1.1.23). Catalysed by histidinol dehydrogenase: hisD (PSM_B0572).
(10) L-Histidinal => L-Histidine. L-Histidinal + H2O + NAD+ <=> L-Histidine + NADH + H+ (R01163, EC 1.1.1.23). Catalysed by histidinol dehydrogenase: hisD.

Histidine degradation, histidine => N-formiminoglutamate => glutamate (module M00045, complete in this genome):
(1) L-Histidine => Urocanate. L-Histidine <=> Urocanate + Ammonia (R01168, EC 4.3.1.3). Catalysed by histidine ammonia-lyase: hutH (PSM_A0286).
(2) Urocanate => 4-Imidazolone-5-propanoate. 4-Imidazolone-5-propanoate <=> Urocanate + H2O (R02914, EC 4.2.1.49). Catalysed by urocanate hydratase: hutU (PSM_A0287).
(3) 4-Imidazolone-5-propanoate => N-Formimino-L-glutamate. 4-Imidazolone-5-propanoate + H2O <=> N-Formimino-L-glutamate (R02288, EC 3.5.2.7). Catalysed by imidazolonepropionase: hutI (PSM_A0289).
(4) N-Formimino-L-glutamate => N-Formyl-L-glutamate. Reaction R02286. No gene is listed for this step.
(5) N-Formyl-L-glutamate => L-Glutamate. Reaction R00525. No gene is listed for this step.
- Alternative to steps 4-5: N-Formimino-L-glutamate => L-Glutamate. N-Formimino-L-glutamate + H2O <=> L-Glutamate + Formamide (R02285, EC 3.5.3.8). Catalysed by formiminoglutamase: PSM_A0291.

Further reactions:
- N-Methylhistamine => Methylimidazole acetaldehyde. N-Methylhistamine + H2O + Oxygen <=> Methylimidazole acetaldehyde + Ammonia + Hydrogen peroxide (R04674, EC 1.4.3.4). Catalysed by monoamine oxidase: PSM_A1719.

Modules complete in this genome:
- Histidine biosynthesis, PRPP => histidine (M00026)
- Histidine degradation, histidine => N-formiminoglutamate => glutamate (M00045)
